Chondroitin sulfate degradation in an organism or community that the file does not name
Subsystem of iCHO3K_cho_prod_generic_unblocked (LewisLabUCSD/iCHO3K), a genome-scale metabolic model of an organism or community that the file does not name. It holds 44 reactions and 13 genes.
The model file names no subsystems; reactions are grouped by the subsystem or pathway that their identifiers have in BiGG, VMH, KEGG or MetaCyc, so a group may be only a fragment of its pathway.

reaction | equation | compartment | EC | gene rule | PMID
CSAPASEly: chondroitin sulfate A proteoglycan protease, lysosome (endosome) | chondroitin sulfate a (galnac4s-glca) proteoglycan + h2o → protein-linked serine residue (glycosaminoglycan attachment site) + chondroitin sulfate a (galnac4s-glca), free chain | lysosome | - | 100752718 | -
NACHEXA1ly: Beta-N-Acetylhexosaminidase A, Lysosomal | chondroitin sulfate a (galnac4s-glca), free chain + 2 h2o → n-acetyl-d-galactosamine + chondroitin sulfate a (galnac4s-glca), degradation product 2 + H+ + sulfate | lysosome | - | 100750552 or (100750552 and 100756663 and 100756951 and 100766960) | -
GLCAASE4ly: beta-glucuronidase, lysosomal | chondroitin sulfate a (galnac4s-glca), degradation product 2 + h2o → chondroitin sulfate a (galnac4s-glca), degradation product 3 + d-glucuronate | lysosome | - | 100757362 | -
S4TASE2ly: N-acetylgalactosamine-4-sulfatase, lysosomal | chondroitin sulfate a (galnac4s-glca), degradation product 3 + h2o ⇌ chondroitin sulfate a (galnac4s-glca), degradation product 4 + H+ + sulfate | lysosome | - | 100759794 | -
NACHEX2ly: beta-N-acetylhexosaminidase, lysosomal | chondroitin sulfate a (galnac4s-glca), degradation product 4 + h2o → n-acetyl-d-galactosamine + chondroitin sulfate a (galnac4s-glca), degradation product 5 | lysosome | - | 100750552 or (100750552 and 100756663 and 100756951 and 100766960) | -
LINKDEG2ly: degradation of proteoglycan linkage region, lysosomal | chondroitin sulfate a (galnac4s-glca), degradation product 5 + 4 h2o → 2 d-galactose + d-glucuronate + H+ + sulfate + aldehydo-d-xylose | lysosome | - | - | -
S4TASE1ly: N-acetylgalactosamine-4-sulfatase, lysosomal | chondroitin sulfate a (galnac4s-glca), free chain + h2o ⇌ chondroitin sulfate a (galnac4s-glca), degradation product 1 + H+ + sulfate | lysosome | - | 100759794 | -
NACHEX1ly: beta-N-acetylhexosaminidase, lysosomal | chondroitin sulfate a (galnac4s-glca), degradation product 1 + h2o → n-acetyl-d-galactosamine + chondroitin sulfate a (galnac4s-glca), degradation product 2 | lysosome | - | 100750552 or (100750552 and 100756663 and 100756951 and 100766960) | -
S4TASE3ly: N-acetylgalactosamine-4-sulfatase, lysosomal | chondroitin sulfate b / dermatan sulfate (idoa2s-galnac4s), free chain + h2o ⇌ chondroitin sulfate b / dermatan sulfate (idoa2s-galnac4s), degradation product 1 + H+ + sulfate | lysosome | - | 100759794 | -
NACHEX3ly: beta-N-acetylhexosaminidase, lysosomal | chondroitin sulfate b / dermatan sulfate (idoa2s-galnac4s), degradation product 1 + h2o → n-acetyl-d-galactosamine + chondroitin sulfate b / dermatan sulfate (idoa2s-galnac4s), degradation product 2 | lysosome | - | 100750552 or (100750552 and 100756663 and 100756951 and 100766960) | -
S2TASE3ly: iduronate-2-sulfatase, lysosomal | chondroitin sulfate b / dermatan sulfate (idoa2s-galnac4s), degradation product 2 + h2o → chondroitin sulfate b / dermatan sulfate (idoa2s-galnac4s), degradation product 3 + H+ + sulfate | lysosome | - | 100763345 | -
IDOAASE4ly: alpha-L-iduronidase, lysosomal | chondroitin sulfate b / dermatan sulfate (idoa2s-galnac4s), degradation product 3 + h2o → chondroitin sulfate a (galnac4s-glca), degradation product 3 + l-iduronate | lysosome | - | 100767663 | -
S4TASE4ly: N-acetylgalactosamine-4-sulfatase, lysosomal | chondroitin sulfate e (galnac4,6dis-glca), free chain + h2o ⇌ chondroitin sulfate e (galnac4,6dis-glca), degradation product 1 + H+ + sulfate | lysosome | - | 100759794 | -
S6TASE8ly: N-acetylgalactosamine-6-sulfatase, lysosomal | chondroitin sulfate e (galnac4,6dis-glca), degradation product 1 + h2o ⇌ chondroitin sulfate e (galnac4,6dis-glca), degradation product 2 + H+ + sulfate | lysosome | - | 100772055 and 100767446 and 100753973 and 100689373 | -
NACHEX8ly: beta-N-acetylhexosaminidase, lysosomal | chondroitin sulfate e (galnac4,6dis-glca), degradation product 2 + h2o → n-acetyl-d-galactosamine + chondroitin sulfate e (galnac4,6dis-glca), degradation product 3 | lysosome | - | 100750552 or (100750552 and 100756663 and 100756951 and 100766960) | -
GLCAASE7ly: beta-glucuronidase, lysosomal | chondroitin sulfate e (galnac4,6dis-glca), degradation product 3 + h2o → chondroitin sulfate e (galnac4,6dis-glca), degradation product 4 + d-glucuronate | lysosome | - | 100757362 | -
NACHEXA8ly: Beta-N-Acetylhexosaminidase A, Lysosomal | chondroitin sulfate e (galnac4,6dis-glca), degradation product 4 + 3 h2o → n-acetyl-d-galactosamine + chondroitin sulfate e (galnac4,6dis-glca), degradation product 7 + 2 H+ + 2 sulfate | lysosome | - | 100750552 or (100750552 and 100756663 and 100756951 and 100766960) | -
LINKDEG4ly: degradation of proteoglycan linkage region, lysosomal | chondroitin sulfate e (galnac4,6dis-glca), degradation product 7 + 5 h2o → 2 d-galactose + d-glucuronate + 2 H+ + 2 sulfate + aldehydo-d-xylose | lysosome | - | - | -
S4TASE5ly: N-acetylgalactosamine-4-sulfatase, lysosomal | chondroitin sulfate e (galnac4,6dis-glca), degradation product 4 + h2o ⇌ chondroitin sulfate e (galnac4,6dis-glca), degradation product 5 + H+ + sulfate | lysosome | - | 100759794 | -
S6TASE9ly: N-acetylgalactosamine-6-sulfatase, lysosomal | chondroitin sulfate e (galnac4,6dis-glca), degradation product 5 + h2o ⇌ chondroitin sulfate e (galnac4,6dis-glca), degradation product 6 + H+ + sulfate | lysosome | - | 100772055 and 100767446 and 100753973 and 100689373 | -
NACHEX9ly: beta-N-acetylhexosaminidase, lysosomal | chondroitin sulfate e (galnac4,6dis-glca), degradation product 6 + h2o → n-acetyl-d-galactosamine + chondroitin sulfate e (galnac4,6dis-glca), degradation product 7 | lysosome | - | 100750552 or (100750552 and 100756663 and 100756951 and 100766960) | -
S6TASE4ly: N-acetylgalactosamine-6-sulfatase, lysosomal | chondroitin sulfate c (galnac6s-glca), free chain + h2o ⇌ chondroitin sulfate c (galnac6s-glca), degradation product 1 + H+ + sulfate | lysosome | - | 100772055 and 100767446 and 100753973 and 100689373 | -
NACHEX4ly: beta-N-acetylhexosaminidase, lysosomal | chondroitin sulfate c (galnac6s-glca), degradation product 1 + h2o → n-acetyl-d-galactosamine + chondroitin sulfate c (galnac6s-glca), degradation product 2 | lysosome | - | 100750552 or (100750552 and 100756663 and 100756951 and 100766960) | -
GLCAASE5ly: beta-glucuronidase, lysosomal | chondroitin sulfate c (galnac6s-glca), degradation product 2 + h2o → chondroitin sulfate c (galnac6s-glca), degradation product 3 + d-glucuronate | lysosome | - | 100757362 | -
NACHEXA4ly: Beta-N-Acetylhexosaminidase A, Lysosomal | chondroitin sulfate c (galnac6s-glca), degradation product 3 + 2 h2o → n-acetyl-d-galactosamine + chondroitin sulfate c (galnac6s-glca), degradation product 5 + H+ + sulfate | lysosome | - | 100750552 or (100750552 and 100756663 and 100756951 and 100766960) | -
LINKDEG3ly: degradation of proteoglycan linkage region, lysosomal | chondroitin sulfate c (galnac6s-glca), degradation product 5 + 4 h2o → 2 d-galactose + d-glucuronate + H+ + sulfate + aldehydo-d-xylose | lysosome | - | - | -
S6TASE5ly: N-acetylgalactosamine-6-sulfatase, lysosomal | chondroitin sulfate c (galnac6s-glca), degradation product 3 + h2o ⇌ chondroitin sulfate c (galnac6s-glca), degradation product 4 + H+ + sulfate | lysosome | - | 100772055 and 100767446 and 100753973 and 100689373 | -
NACHEX5ly: beta-N-acetylhexosaminidase, lysosomal | chondroitin sulfate c (galnac6s-glca), degradation product 4 + h2o → n-acetyl-d-galactosamine + chondroitin sulfate c (galnac6s-glca), degradation product 5 | lysosome | - | 100750552 or (100750552 and 100756663 and 100756951 and 100766960) | -
S6TASE6ly: N-acetylgalactosamine-6-sulfatase, lysosomal | chondroitin sulfate d (glcnac6s-glca2s), free chain + h2o ⇌ chondroitin sulfate d (glcnac6s-glca2s), degradation product 1 + H+ + sulfate | lysosome | - | 100772055 and 100767446 and 100753973 and 100689373 | -
NACHEX6ly: beta-N-acetylhexosaminidase, lysosomal | chondroitin sulfate d (glcnac6s-glca2s), degradation product 1 + h2o → n-acetyl-d-galactosamine + chondroitin sulfate d (glcnac6s-glca2s), degradation product 2 | lysosome | - | 100750552 or (100750552 and 100756663 and 100756951 and 100766960) | -
S2TASE4ly: glucuronate-2-sulfatase, lysosomal | chondroitin sulfate d (glcnac6s-glca2s), degradation product 2 + h2o → chondroitin sulfate d (glcnac6s-glca2s), degradation product 3 + H+ + sulfate | lysosome | - | - | -
GLCAASE6ly: beta-glucuronidase, lysosomal | chondroitin sulfate d (glcnac6s-glca2s), degradation product 3 + h2o → chondroitin sulfate d (glcnac6s-glca2s), degradation product 4 + d-glucuronate | lysosome | - | 100757362 | -
NACHEXA6ly: Beta-N-Acetylhexosaminidase A, Lysosomal | chondroitin sulfate d (glcnac6s-glca2s), degradation product 4 + 2 h2o → n-acetyl-d-galactosamine + chondroitin sulfate d (glcnac6s-glca2s), degradation product 6 + H+ + sulfate | lysosome | - | 100750552 or (100750552 and 100756663 and 100756951 and 100766960) | -
S2TASE5ly: glucuronate-2-sulfatase, lysosomal | chondroitin sulfate d (glcnac6s-glca2s), degradation product 6 + h2o → chondroitin sulfate c (galnac6s-glca), degradation product 5 + H+ + sulfate | lysosome | - | - | -
S6TASE7ly: N-acetylgalactosamine-6-sulfatase, lysosomal | chondroitin sulfate d (glcnac6s-glca2s), degradation product 4 + h2o ⇌ chondroitin sulfate d (glcnac6s-glca2s), degradation product 5 + H+ + sulfate | lysosome | - | 100772055 and 100767446 and 100753973 and 100689373 | -
NACHEX7ly: beta-N-acetylhexosaminidase, lysosomal | chondroitin sulfate d (glcnac6s-glca2s), degradation product 5 + h2o → n-acetyl-d-galactosamine + chondroitin sulfate d (glcnac6s-glca2s), degradation product 6 | lysosome | - | 100750552 or (100750552 and 100756663 and 100756951 and 100766960) | -
CSBPASEly: chondroitin sulfate B proteoglycan protease, lysosome (endosome) | chondroitin sulfate b / dermatan sulfate (idoa2s-galnac4s) proteoglycan + h2o → protein-linked serine residue (glycosaminoglycan attachment site) + chondroitin sulfate b / dermatan sulfate (idoa2s-galnac4s), free chain | lysosome | - | 100752718 | -
NACHEXA2ly: Beta-N-Acetylhexosaminidase A, Lysosomal | chondroitin sulfate b / dermatan sulfate (idoa2s-galnac4s), free chain + 2 h2o → n-acetyl-d-galactosamine + chondroitin sulfate b / dermatan sulfate (idoa2s-galnac4s), degradation product 2 + H+ + sulfate | lysosome | - | 100750552 or (100750552 and 100756663 and 100756951 and 100766960) | -
CSCPASEly: chondroitin sulfate C proteoglycan protease, lysosome (endosome) | chondroitin sulfate c (galnac6s-glca) proteoglycan + h2o → protein-linked serine residue (glycosaminoglycan attachment site) + chondroitin sulfate c (galnac6s-glca), free chain | lysosome | - | 100752718 | -
NACHEXA3ly: Beta-N-Acetylhexosaminidase A, Lysosomal | chondroitin sulfate c (galnac6s-glca), free chain + 2 h2o → n-acetyl-d-galactosamine + chondroitin sulfate c (galnac6s-glca), degradation product 2 + H+ + sulfate | lysosome | - | 100750552 or (100750552 and 100756663 and 100756951 and 100766960) | -
CSDPASEly: chondroitin sulfate D proteoglycan protease, lysosome (endosome) | chondroitin sulfate d (glcnac6s-glca2s) proteoglycan + h2o → protein-linked serine residue (glycosaminoglycan attachment site) + chondroitin sulfate d (glcnac6s-glca2s), free chain | lysosome | - | 100752718 | -
NACHEXA5ly: Beta-N-Acetylhexosaminidase A, Lysosomal | chondroitin sulfate d (glcnac6s-glca2s), free chain + 2 h2o → n-acetyl-d-galactosamine + chondroitin sulfate d (glcnac6s-glca2s), degradation product 2 + H+ + sulfate | lysosome | - | 100750552 or (100750552 and 100756663 and 100756951 and 100766960) | -
CSEPASEly: chondroitin sulfate E proteoglycan protease, lysosome (endosome) | chondroitin sulfate e (galnac4,6dis-glca) proteoglycan + h2o → protein-linked serine residue (glycosaminoglycan attachment site) + chondroitin sulfate e (galnac4,6dis-glca), free chain | lysosome | - | 100752718 | -
NACHEXA7ly: Beta-N-Acetylhexosaminidase A, Lysosomal | chondroitin sulfate e (galnac4,6dis-glca), free chain + 3 h2o → n-acetyl-d-galactosamine + chondroitin sulfate e (galnac4,6dis-glca), degradation product 3 + 2 H+ + 2 sulfate | lysosome | - | 100750552 or (100750552 and 100756663 and 100756951 and 100766960) | -

Genes: 100752718, 100757362, 100767663, 100750552, 100756663, 100756951, 100766960, 100763345, 100759794, 100772055, 100767446, 100753973, 100689373